R. opacus model B (LBLQMM/RhodococcusGSM): Carbohydrates and related molecules
Organism: an organism or community that the file does not name
16 reactions and 13 genes.
The model file names no subsystems; reactions are grouped by the subsystem or pathway that their identifiers have in BiGG, VMH, KEGG or MetaCyc, so a group may be only a fragment of its pathway.

1. Aldehyde dehydrogenase  propanal  NAD
   H2O + NAD+ + Propanal → 2 H+ + NADH + Propionate (n-C3:0)  (cytosol)
   Genes: WP_005251153.1

2. Aldehyde dehydrogenase  aminoacetaldehyde  NAD
   H2O + NAD+ + Aminoacetaldehyde → Glycine + H+ + NADH  (cytosol)
   Genes: WP_005251153.1

3. Aldehyde dehydrogenase  hexanal  NAD, EC 1.2.1.3, 1.2.1.36, 1.2.1.48
   H2O + NAD+ + Hexanal → 2 H+ + Hexanoate (n-C6:0) + NADH  (cytosol)
   Genes: WP_005251153.1

4. Arabinose reductase, EC 1.1.1.2, 1.1.1.21
   L-Arabinose + H+ + NADPH ⇌ NADP+ + L Arabinitol  (cytosol)
   Genes: WP_005241223.1

5. Beta glucosidase  cellobiose, EC 3.2.1.21, 3.2.1.74
   H2O + Cellobiose → 2 D-Glucose  (extracellular space)
   Genes: WP_005247533.1

6. Beta glucosidase  methyl alpha D glucoside, EC 3.2.1.21
   H2O + Alpha Methyl D glucoside → D-Glucose + Methanol  (extracellular space)
   Genes: WP_005247533.1

7. Beta glucosidase, EC 3.2.1.21
   H2O + Beta Methylglucoside → D-Glucose + Methanol  (extracellular space)
   Genes: WP_005247533.1

8. FORAMD, EC 3.5.1.49
   H2O + Formamide → Formate + Ammonium  (cytosol)
   Genes: WP_005244436.1 or WP_025431613.1

9. Glucarate dehydratase, EC 4.2.1.40
   D-Glucarate → H2O + 5 Dehydro 4 deoxy D glucarate  (cytosol)
   Genes: WP_005237760.1

10. 5 dehydro 4 deoxyglucarate aldolase, EC 4.1.2.20
   5 Dehydro 4 deoxy D glucarate → Pyruvate + 2 Hydroxy 3 oxopropanoate  (cytosol)

11. 2 hydroxy 3 oxopropionate reductase  NAD, EC 1.1.1, 1.1.1.60
   (R)-Glycerate + NAD+ ⇌ H+ + NADH + 2 Hydroxy 3 oxopropanoate  (cytosol)

12. Inositol catabolic reactions  lumped
   ATP + 2-Inosose → ADP + Dihydroxyacetone phosphate + 2 H+ + Malonate semialdehyde  (cytosol)
   Genes: WP_005243501.1 and WP_005248145.1 and WP_025432019.1 and WP_025432955.1 and WP_025432956.1

13. Methyl cis aconitase
   2-Methylcitrate ⇌ Methylisocitrate  (cytosol)

14. B phosphoglucomutase, EC 5.4.2.6
   Beta D glucose 6 phosphate ⇌ Beta D Glucose 1 phosphate  (cytosol)
   Genes: WP_011597565.1

15. Salicin 6 phosphate glucohydrolase, EC 3.2.1.86
   H2O + Salicin 6-phosphate → D-Glucose 6-phosphate + 2 Hydroxymethyl phenol  (cytosol)

16. Tartrate decarboxylase, EC 4.1.1.73
   H+ + L-tartrate → CO2 + (R)-Glycerate  (cytosol)
   Genes: WP_025431856.1

Genes: WP_005251153.1, WP_005241223.1, WP_005247533.1, WP_005244436.1, WP_025431613.1, WP_005237760.1, WP_005243501.1, WP_005248145.1, WP_025432019.1, WP_025432955.1, WP_025432956.1, WP_011597565.1, WP_025431856.1